# Cardiolipin Biosynthesis CL(18:1(9Z)/18:1(9Z)/22:6(4Z,7Z,10Z,13Z,16Z,19Z)/20:2(11Z,14Z)) (PW216419)

Organism: Homo sapiens
Category: Metabolic

## Summary
Cardiolipin (CL) is an important component of the inner mitochondrial membrane where it constitutes about 20% of the total lipid composition. It is essential for the optimal function of numerous enzymes that are involved in mitochondrial energy metabolism (Wikipedia). Cardiolipin biosynthesis occurs mainly in the mitochondria, but there also exists an alternative synthesis route for CDP-diacylglycerol that takes place in the endoplasmic reticulum. This second route may supplement this pathway. All membrane-localized enzymes are coloured dark green in the image. First, dihydroxyacetone phosphate (or glycerone phosphate) from glycolysis is used by the cytosolic enzyme glycerol-3-phosphate dehydrogenase [NAD(+)] to synthesize sn-glycerol 3-phosphate. Second, the mitochondrial outer membrane enzyme glycerol-3-phosphate acyltransferase esterifies an acyl-group to the sn-1 position of sn-glycerol 3-phosphate to form 1-acyl-sn-glycerol 3-phosphate (lysophosphatidic acid or LPA). Third, the enzyme 1-acyl-sn-glycerol-3-phosphate acyltransferase converts LPA into phosphatidic acid (PA or 1,2-diacyl-sn-glycerol 3-phosphate) by esterifying an acyl-group to the sn-2 position of the glycerol backbone. PA is then transferred to the inner mitochondrial membrane to continue cardiolipin synthesis. Fourth, magnesium-dependent phosphatidate cytidylyltransferase catalyzes the conversion of PA into CDP-diacylglycerol. Fifth, CDP-diacylglycerol--glycerol-3-phosphate 3-phosphatidyltransferase synthesizes phosphatidylglycerophosphate (PGP). Sixth, phosphatidylglycerophosphatase and protein-tyrosine phosphatase dephosphorylates PGP to form phosphatidylglycerol (PG). Last, cardiolipin synthase catalyzes the synthesis of cardiolipin by transferring a phosphatidyl group from a second CDP-diacylglycerol to PG. It requires a divalent metal cation cofactor.

## Proteins
Glycerol-3-phosphate dehydrogenase [NAD(+)], cytoplasmic (GPD1, P21695); 1-Acyl-sn-glycerol-3-phosphate acyltransferase epsilon (AGPAT5, Q9NUQ2); Phosphatidate cytidylyltransferase 2 (CDS2, O95674); CDP-diacylglycerol--glycerol-3-phosphate 3-phosphatidyltransferase, mitochondrial (PGS1, Q32NB8); Phosphatidylglycerophosphatase and protein-tyrosine phosphatase 1 (PTPMT1, Q8WUK0); Cardiolipin synthase (CRLS1, Q9UJA2); Glycerol-3-phosphate acyltransferase

## Genes in the diagram
GPAM

## Metabolites
CDP-DG(18:1(9Z)/18:1(9Z)); CDP-DG(22:6(4Z,7Z,10Z,13Z,16Z,19Z)/20:2(11Z,14Z)); Coenzyme A; Cytidine monophosphate; Cytidine triphosphate; Dihydroxyacetone phosphate; Glycerol 3-phosphate; Hydrogen Ion; LysoPA(18:1(9Z)/0:0); NAD; NADH; Oleoyl-CoA; PA(18:1(9Z)/18:1(9Z)); PG(16:0/16:0); PGP(18:1(9Z)/18:1(9Z)); Phosphate; Pyrophosphate; Water

## Reactions among these elements
1. Dihydroxyacetone phosphate + NADH => Glycerol 3-phosphate + NAD; catalyst: Glycerol-3-phosphate dehydrogenase [NAD(+)], cytoplasmic (GPD1)
2. Oleoyl-CoA + Glycerol 3-phosphate => Coenzyme A + LysoPA(18:1(9Z)/0:0); catalyst: Glycerol-3-phosphate acyltransferase (GPAM), glycerol-3-phosphate acyltransferase
3. LysoPA(18:1(9Z)/0:0) + Oleoyl-CoA => PA(18:1(9Z)/18:1(9Z)) + Coenzyme A; catalyst: 1-Acyl-sn-glycerol-3-phosphate acyltransferase epsilon (AGPAT5)
4. Cytidine triphosphate + PA(18:1(9Z)/18:1(9Z)) => Pyrophosphate + CDP-DG(18:1(9Z)/18:1(9Z)); catalyst: Phosphatidate cytidylyltransferase 2 (CDS2)
5. CDP-DG(18:1(9Z)/18:1(9Z)) + Glycerol 3-phosphate => PGP(18:1(9Z)/18:1(9Z)) + Cytidine monophosphate; catalyst: CDP-diacylglycerol--glycerol-3-phosphate 3-phosphatidyltransferase, mitochondrial (PGS1)

## References
PMID 16678169, PMID 21173190, PMID 22409430, PMID 16460752